SRR9275455.asm1 (Gibbons-Lab/2021_microbiome_course_data): Oxidative Phosphorylation
Organism: an organism or community that the file does not name
13 reactions and 18 genes.
The model file names no subsystems; reactions are grouped by the subsystem or pathway that their identifiers have in BiGG, VMH, KEGG or MetaCyc, so a group may be only a fragment of its pathway.

- ADP [cytosol] + 4 H+ [periplasm] + Phosphate [cytosol] <-> ATP [cytosol] + H2O [cytosol] + 3 H+ [cytosol]. ATP synthase (four protons for one ATP) (periplasm) (EC 3.6.3.14), encoded by (k141_17_13 and k141_17_7 and k141_17_9) or (k141_17_7 and k141_17_8 and k141_17_9) or (k141_17_13 and k141_17_7 and k141_17_8 and k141_17_9).
- ATP [cytosol] + Calcium [extracellular space] + H2O [cytosol] -> ADP [cytosol] + Calcium [cytosol] + H+ [cytosol] + Phosphate [cytosol]. Calcium transport via ABC system (EC 3.6.3.8), encoded by k141_39_122 or k141_54_7.
- 2 H+ [cytosol] + Menaquinol 8 [cytosol] + 0.5 O2 [cytosol] -> H2O [cytosol] + 2 H+ [periplasm] + Menaquinone 8 [cytosol]. Cytochrome oxidase bd (menaquinol-8: 2 protons) (periplasm), encoded by k141_13_34 and k141_18_13.
- H+ + Nicotinamide adenine dinucleotide - reduced + Ubiquinone-8 -> Nicotinamide adenine dinucleotide + Ubiquinol-8 in the cytosol. NADH dehydrogenase (ubiquinone-8 ), encoded by k141_38_47.
- H+ + Nicotinamide adenine dinucleotide phosphate - reduced + Ubiquinone-8 -> Nicotinamide adenine dinucleotide phosphate + Ubiquinol-8 in the cytosol. NADPH Quinone Reductase (Ubiquinone-8), encoded by k141_38_47.
- Nicotinamide adenine dinucleotide + Nicotinamide adenine dinucleotide phosphate - reduced -> Nicotinamide adenine dinucleotide - reduced + Nicotinamide adenine dinucleotide phosphate in the cytosol. NAD transhydrogenase (EC 1.6.1.1, 1.6.1.2, 1.6.1.3), encoded by k141_47_83 or (k141_47_83 and k141_47_85) or (k141_47_83 and k141_47_84 and k141_47_85).
- ATP + Phosphate -> ADP + Diphosphate in the cytosol. Polyphosphate kinase, encoded by k141_31_57 or k141_9_14.
- ATP + Diphosphate -> ADP + Inorganic triphosphate in the cytosol. Polyphosphate kinase, encoded by k141_31_57 or k141_9_14.
- Flavin adenine dinucleotide reduced + Ubiquinone-8 -> Flavin adenine dinucleotide oxidized + Ubiquinol-8 in the cytosol. Succinate dehyrdogenase, encoded by k141_22_15.
- Ubiquinone-8 + Succinate -> Fumarate + Ubiquinol-8 in the cytosol. Succinate dehydrogenase (irreversible), encoded by k141_22_15.
- Ubiquinol-8 [cytosol] + Tetrathionate [periplasm] -> 2 H+ [periplasm] + Ubiquinone-8 [cytosol] + 2 Thiosulfate [periplasm]. Tetrathionate Dehydrogenase ubiquinone 8  periplasm, no gene assigned.
- 2 H+ [periplasm] + Nicotinamide adenine dinucleotide - reduced [cytosol] + Nicotinamide adenine dinucleotide phosphate [cytosol] -> 2 H+ [cytosol] + Nicotinamide adenine dinucleotide [cytosol] + Nicotinamide adenine dinucleotide phosphate - reduced [cytosol]. NAD(P) transhydrogenase (periplasm) (EC 1.6.1.1), encoded by k141_47_83 and k141_47_85.
- H+ + Nicotinamide adenine dinucleotide phosphate - reduced + Oxidized thioredoxin -> Nicotinamide adenine dinucleotide phosphate + Reduced thioredoxin in the cytosol. Thioredoxin reductase (NADPH) (EC 1.6.4.5, 1.8.1.9), encoded by k141_0_39 or k141_0_6 or k141_11_21 or (k141_0_39 and k141_11_21).

Genes: k141_17_13, k141_17_7, k141_17_9, k141_17_8, k141_39_122, k141_54_7, k141_13_34, k141_18_13, k141_38_47, k141_47_83, k141_47_85, k141_47_84, k141_31_57, k141_9_14, k141_22_15, k141_0_39, k141_0_6, k141_11_21